A KEGG organism pathway
Organism: Bacillus cereus 03BB102 (Prokaryotes > Bacteria > Bacilli > Bacillus)
The steps and any description are KEGG's general ones. This genome's genes are matched to them by orthology.

Reactions
Parathion => Paraoxon. Parathion + [Reduced NADPH---hemoprotein reductase] + Oxygen <=> Paraoxon + [Oxidized NADPH---hemoprotein reductase] + Sulfur + H2O (R05259, EC 1.14.14.1). Catalysed by cytochrome P450 / NADPH-cytochrome P450 reductase: cypD (BCA_3251).
Benzamide => Benzoate. Benzamide + H2O <=> Benzoate + Ammonia (R05590, EC 3.5.1.4). Catalysed by amidase: BCA_2685, BCA_2142, BCA_1987.
3-Hydroxy-5-oxohexanoate => 3-Hydroxy-5-oxohexanoyl-CoA. 3-Hydroxy-5-oxohexanoate + Acetyl-CoA <=> 3-Hydroxy-5-oxohexanoyl-CoA + Acetate (R07832, EC 2.8.3.8). Catalysed by acetate CoA/acetoacetate CoA-transferase alpha subunit: atoD (BCA_2376); acetate CoA/acetoacetate CoA-transferase beta subunit: BCA_2377.

The pathway described above: Aminobenzoate degradation - Bacillus cereus 03BB102
KEGG pathway bcx00627
Class: Metabolism > Xenobiotics biodegradation and metabolism
